Folate biosynthesis in Listeria monocytogenes N53-1
Subsystem of Path2Models BMID000000142481, a genome-scale metabolic model of Listeria monocytogenes N53-1. It holds 21 reactions and 11 genes.
The model assigns no subsystems; reactions are grouped by the KEGG pathway of their KEGG reaction, so a group may be only a fragment of its pathway. Arrows are two-way because the pipeline did not curate directions.

- H(+) + NADH(2-) + folate <-> dihydrofolate(2-) + NAD(+) in the intracellular. dihydrofolate:NAD+ oxidoreductase (EC 1.5.1.3), encoded by BN419_2256. KEGG R02235.
- H(+) + NADH(2-) + dihydrofolate(2-) <-> (6S)-5,6,7,8-tetrahydrofolate + NAD(+) in the intracellular. 5,6,7,8-tetrahydrofolate:NAD+ oxidoreductase (EC 1.5.1.3), encoded by BN419_2256. KEGG R00936.
- 2 H(+) + 2 NADH(2-) + folate <-> (6S)-5,6,7,8-tetrahydrofolate + 2 NAD(+) in the intracellular. 5,6,7,8-tetrahydrofolate:NAD+ oxidoreductase (EC 1.5.1.3), encoded by BN419_2256. KEGG R00937.
- H(+) + dihydrofolate(2-) + NADPH <-> NADP(+) + (6S)-5,6,7,8-tetrahydrofolate in the intracellular. 5,6,7,8-tetrahydrofolate:NADP+ oxidoreductase (EC 1.5.1.3), encoded by BN419_2256. KEGG R00939.
- H(+) + NADPH + folate <-> dihydrofolate(2-) + NADP(+) in the intracellular. dihydrofolate:NADP+ oxidoreductase (EC 1.5.1.3), encoded by BN419_2256. KEGG R02236.
- H(+) + dihydrofolate(2-) + ADP + phosphate <-> ATP + L-glutamate + 7,8-dihydropteroate in the intracellular. 7,8-dihydropteroate:L-glutamate ligase (ADP-forming) (EC 6.3.2.12, 6.3.2.17), encoded by BN419_1811. KEGG R02237.
- 2-Amino-4-hydroxy-6-hydroxymethyl-7,8-dihydropteridine diphosphate + 4-aminobenzoate <-> diphosphate(3-) + 7,8-dihydropteroate in the intracellular. 2-amino-4-hydroxy-6-hydroxymethyl-7,8-dihydropteridine-diphosphate:4-aminobenzoate 2-amino-4-hydroxydihydropteridine-6-methenyltransferase (EC 2.5.1.15), encoded by BN419_0241. KEGG R03067.
- H2O + 7,8-dihydropteroate <-> 4-aminobenzoate + 2-amino-6-(hydroxymethyl)-7,8-dihydropteridin-4-ol in the intracellular. 2-amino-4-hydroxy-6-hydroxymethyl-7,8-dihydropteridine:4-aminobenzoate 2-amino-4-hydroxydihydropteridine-6-methenyltransferase (EC 2.5.1.15), encoded by BN419_0241. KEGG R03066.
- H(+) + 2-Amino-4-hydroxy-6-hydroxymethyl-7,8-dihydropteridine diphosphate + AMP <-> ATP + 2-amino-6-(hydroxymethyl)-7,8-dihydropteridin-4-ol in the intracellular. ATP:2-amino-4-hydroxy-6-hydroxymethyl-7,8-dihydropteridine 6'-pyrophosphotransferase (EC 2.7.6.3), encoded by BN419_0243. KEGG R03503.
- 7,8-dihydroneopterin <-> glycolaldehyde + 2-amino-6-(hydroxymethyl)-7,8-dihydropteridin-4-ol in the intracellular. 2-amino-4-hydroxy-6-(D-erythro-1,2,3-trihydroxypropyl)-7,8-dihydropteridine glycolaldehyde-lyase (EC 4.1.2.25), encoded by BN419_0242. KEGG R03504.
- H(+) + pyruvate + 4-aminobenzoate <-> 4-amino-4-deoxychorismate(1-) in the intracellular. 4-amino-4-deoxychorismate pyruvate-lyase (EC 4.1.3.38), encoded by BN419_3274. KEGG R05553.
- chorismate(2-) + L-glutamine zwitterion <-> 4-amino-4-deoxychorismate(1-) + L-glutamate in the intracellular. chorismate:L-glutamine aminotransferase (EC 2.6.1.85), encoded by BN419_3274. KEGG R01716.
- Tetrahydrofolyl-[Glu](n) + ATP + L-glutamate <-> Tetrahydrofolyl-[Glu](n) + ADP + phosphate in the intracellular. Tetrahydrofolyl-[Glu](n):L-glutamate gamma-ligase (ADP-forming) (EC 6.3.2.17), encoded by BN419_1811. KEGG R04241.
- ATP + (6S)-5,6,7,8-tetrahydrofolate + L-glutamate <-> a tetrahydrofolate-glutamate + ADP + phosphate in the intracellular. Tetrahydrofolate:L-glutamate gamma-ligase (ADP-forming) (EC 6.3.2.17), encoded by BN419_1811. KEGG R00942.
- H2O + GTP <-> diphosphate(3-) + cyclic pyranopterin monophosphate hydrate in the intracellular. GTP 8,9-lyase (cyclic pyranopterin monophosphate-forming) (EC 4.1.99.18), encoded by BN419_1260 or BN419_1261. KEGG R09394.
- cyclic pyranopterin monophosphate hydrate + 2 a sulfur acceptor <-> Molybdopterin in the intracellular. R09395, encoded by BN419_1258 or BN419_1259. KEGG R09395.
- 2 H(+) + 2 NADPH + folate <-> 2 NADP(+) + (6S)-5,6,7,8-tetrahydrofolate in the intracellular. 5,6,7,8-tetrahydrofolate:NADP+ oxidoreductase (EC 1.5.1.3), encoded by BN419_2256. KEGG R00940.
- H(+) + H2O + 7,8-dihydroneopterin 3'-triphosphate(4-) <-> 2,5-Diamino-6-(5'-triphosphoryl-3',4'-trihydroxy-2'-oxopentyl)- amino-4-oxopyrimidine in the intracellular. 2-Amino-4-hydroxy-6-(erythro-1,2,3-trihydroxypropyl) dihydropteridine triphosphate hydrolase (EC 3.5.4.16), encoded by BN419_2323. KEGG R04639.
- H(+) + triaminopyrimidine triphosphate <-> 2,5-Diamino-6-(5'-triphosphoryl-3',4'-trihydroxy-2'-oxopentyl)- amino-4-oxopyrimidine in the intracellular. 2,5-Diaminopyrimidine nucleoside triphosphate mutase (EC 3.5.4.16), encoded by BN419_2323. KEGG R05048.
- H(+) + H2O + GTP <-> Formamidopyrimidine nucleoside triphosphate in the intracellular. GTP 8,9-hydrolase (EC 3.5.4.16), encoded by BN419_2323. KEGG R00428.
- H2O + Formamidopyrimidine nucleoside triphosphate <-> 2 H(+) + formate + triaminopyrimidine triphosphate in the intracellular. formamidopyrimidine nucleoside triphosphate amidohydrolase (EC 3.5.4.16), encoded by BN419_2323. KEGG R05046.